Cardiolipin Biosynthesis CL(18:1(9Z)/18:0/18:0/14:0) (SMP0214444)

Organism: Homo sapiens
Category: Metabolite Pathway / Metabolic

Reactions among these elements
1. Dihydroxyacetone phosphate + NADH => Glycerol 3-phosphate + NAD; catalysed by Glycerol-3-phosphate dehydrogenase [NAD(+)], cytoplasmic (GPD1)
2. Oleoyl-CoA + Glycerol 3-phosphate => Coenzyme A + LysoPA(18:1(9Z)/0:0); catalysed by Glycerol-3-phosphate acyltransferase (GPAM), glycerol-3-phosphate acyltransferase
3. LysoPA(18:1(9Z)/0:0) + Stearoyl-CoA => PA(18:1(9Z)/18:0) + Coenzyme A; catalysed by 1-Acyl-sn-glycerol-3-phosphate acyltransferase epsilon (AGPAT5)
4. Cytidine triphosphate + PA(18:1(9Z)/18:0) => Pyrophosphate + CDP-DG(18:1(9Z)/18:0); catalysed by Phosphatidate cytidylyltransferase 2 (CDS2)
5. CDP-DG(18:1(9Z)/18:0) + Glycerol 3-phosphate => PGP(18:1(9Z)/18:0) + Cytidine monophosphate; catalysed by CDP-diacylglycerol--glycerol-3-phosphate 3-phosphatidyltransferase, mitochondrial (PGS1)

Proteins
Glycerol-3-phosphate dehydrogenase [NAD(+)], cytoplasmic (GPD1, P21695); 1-Acyl-sn-glycerol-3-phosphate acyltransferase epsilon (AGPAT5, Q9NUQ2); Phosphatidate cytidylyltransferase 2 (CDS2, O95674); CDP-diacylglycerol--glycerol-3-phosphate 3-phosphatidyltransferase, mitochondrial (PGS1, Q32NB8); Phosphatidylglycerophosphatase and protein-tyrosine phosphatase 1 (PTPMT1, Q8WUK0); Cardiolipin synthase (CRLS1, Q9UJA2); Glycerol-3-phosphate acyltransferase

Genes in the diagram
GPAM

Metabolites
CDP-DG(18:0/14:0); CDP-DG(18:1(9Z)/18:0); Coenzyme A; Cytidine monophosphate; Cytidine triphosphate; Dihydroxyacetone phosphate; Glycerol 3-phosphate; Hydrogen Ion; LysoPA(18:1(9Z)/0:0); NAD; NADH; Oleoyl-CoA; PA(18:1(9Z)/18:0); PG(16:0/16:0); PGP(18:1(9Z)/18:0); Phosphate; Pyrophosphate; Stearoyl-CoA; Water

Description
Cardiolipin (CL) is an important component of the inner mitochondrial membrane where it constitutes about 20% of the total lipid composition. It is essential for the optimal function of numerous enzymes that are involved in mitochondrial energy metabolism (Wikipedia). Cardiolipin biosynthesis occurs mainly in the mitochondria, but there also exists an alternative synthesis route for CDP-diacylglycerol that takes place in the endoplasmic reticulum. This second route may supplement this pathway. All membrane-localized enzymes are coloured dark green in the image. First, dihydroxyacetone phosphate (or glycerone phosphate) from glycolysis is used by the cytosolic enzyme glycerol-3-phosphate dehydrogenase [NAD(+)] to synthesize sn-glycerol 3-phosphate. Second, the mitochondrial outer membrane enzyme glycerol-3-phosphate acyltransferase esterifies an acyl-group to the sn-1 position of sn-glycerol 3-phosphate to form 1-acyl-sn-glycerol 3-phosphate (lysophosphatidic acid or LPA). Third, the enzyme 1-acyl-sn-glycerol-3-phosphate acyltransferase converts LPA into phosphatidic acid (PA or 1,2-diacyl-sn-glycerol 3-phosphate) by esterifying an acyl-group to the sn-2 position of the glycerol backbone. PA is then transferred to the inner mitochondrial membrane to continue cardiolipin synthesis. Fourth, magnesium-dependent phosphatidate cytidylyltransferase catalyzes the conversion of PA into CDP-diacylglycerol. Fifth, CDP-diacylglycerol--glycerol-3-phosphate 3-phosphatidyltransferase synthesizes phosphatidylglycerophosphate (PGP). Sixth, phosphatidylglycerophosphatase and protein-tyrosine phosphatase dephosphorylates PGP to form phosphatidylglycerol (PG). Last, cardiolipin synthase catalyzes the synthesis of cardiolipin by transferring a phosphatidyl group from a second CDP-diacylglycerol to PG. It requires a divalent metal cation cofactor.

References
PMID 16678169, PMID 21173190, PMID 22409430, PMID 18238778, PMID 24549054, PMID 7772607, PMID 14702039, PMID 17974005